One subsystem of Chlamydia_trachomatis_D/UW-3/CX_SEED_model (dengxiao01/model_contorl), a genome-scale metabolic model of Chlamydia trachomatis D/UW-3/CX: 3 reactions and 3 genes.
The model file names no subsystems; reactions are grouped by the subsystem or pathway that their identifiers have in BiGG, VMH, KEGG or MetaCyc, so a group may be only a fragment of its pathway.

- CMP + Phosphatidylglycerophosphate (didodecanoyl, n-C12:0) <=> CDP-1,2-didodecanoylglycerol + sn-glycerol 3-phosphate in the cytoplasm. mnxr188649c3 (EC 2.7.8.5), encoded by peg.815.
- CTP + 1,2-didodecanoyl-sn-glycerol 3-phosphate <=> diphosphate + CDP-1,2-didodecanoylglycerol in the cytoplasm. mnxr190876c3 (EC 2.7.7.41), encoded by peg.462.
- NADH + H(+) + dihydroxyacetone phosphate <=> sn-glycerol 3-phosphate + NAD(+) in the cytoplasm. mnxr99876c3 (EC 1.1.1.8, 1.1.1.94, 1.1.5.3), encoded by peg.731.

Subsystem: Glycerophospholipid metabolism